One subsystem of KBase model GCF_001578205.1, a genome-scale metabolic model of Bacillus pumilus: 4 reactions and 6 genes.
The model file names no subsystems; reactions are grouped by the subsystem or pathway that their identifiers have in BiGG, VMH, KEGG or MetaCyc, so a group may be only a fragment of its pathway.

- L-Lysine + H+ => CO2 + Cadaverine in the cytosol. L-lysine carboxy-lyase (cadaverine-forming) (EC 4.1.1.18), encoded by UP12_RS07085.
- 2-Oxo-6-aminocaproate => H2O + H+ + delta1-Piperideine-2-carboxylate in the cytosol. 6-Amino-2-oxohexanoate cyclation, no gene assigned.
- L-Lysine <=> L-beta-Lysine in the cytosol. L-Lysine 2,3-aminomutase (EC 5.4.3.2), encoded by UP12_RS09660.
- NADH + H+ + Crotonyl-CoA => NAD + Butyryl-CoA in the cytosol. Butanoyl-CoA:(acceptor) 2,3-oxidoreductase (EC 1.3.1.44, 1.3.8.1), encoded by UP12_RS17365 and UP12_RS11800 and UP12_RS17370 and UP12_RS15435.

Genes: UP12_RS07085, UP12_RS09660, UP12_RS17365, UP12_RS11800, UP12_RS17370, UP12_RS15435

Subsystem: Lysine degradation